One subsystem of AGORA2 Escherichia coli KTE208, a genome-scale metabolic model of Escherichia coli KTE208, version 2.01: 3 reactions and 2 genes.

1. 6, 7-Dihydropteridine Reductase, EC 1.5.1.34
   6,7-dihydrobiopterin + proton + Nicotinamide adenine dinucleotide - reduced => Nicotinamide adenine dinucleotide + 5,6,7,8-tetrahydrobiopterin  (cytosol)
   Genes: A15Q_RS20265

2. GTP Cyclohydrolase I, EC 3.5.4.16
   GTP + Water => 7,8-dihydroneopterin 3-triphosphate(4-) + Formate + proton  (cytosol)
   Genes: 1181754.3.2647_1.peg

3. NADPH:6, 7-Dihydropteridine Oxidoreductase Ec:1.5.1.34
   6,7-dihydrobiopterin + proton + Nicotinamide adenine dinucleotide phosphate - reduced => Nicotinamide adenine dinucleotide phosphate + 5,6,7,8-tetrahydrobiopterin  (cytosol)
   Genes: A15Q_RS20265

Genes: A15Q_RS20265, 1181754.3.2647_1.peg

Subsystem: Tetrahydrobiopterin metabolism